AGORA 1.03 Succinivibrio dextrinosolvens H5: Ubiquinone and other terpenoid-quinone biosynthesis
Organism: Succinivibrio dextrinosolvens H5
15 reactions and 2 genes.

1. S-adenosylmethione:2-demthylmenaquinone methyltransferase (menaquinone 8)
   2-Demethylmenaquinone 8 + S-Adenosyl-L-methionine <=> S-Adenosyl-L-homocysteine + proton + Menaquinone 8  (cytosol)
   Genes: unknown gene

2. Hydroxybenzoate octaprenyltransferase, EC 2.5.1.39
   4-hydroxybenzoate + all-trans-Octaprenyl diphosphate => 3-Octaprenyl-4-hydroxybenzoate + Diphosphate  (cytosol)
   Genes: unknown gene

3. Octaprenyl-hydroxybenzoate decarboxylase, EC 4.1.1.98
   3-Octaprenyl-4-hydroxybenzoate + proton => 2-Octaprenylphenol + carbon dioxide  (cytosol)
   Genes: unknown gene

4. 2-Octaprenylphenol hydroxylase (anaerobic)
   2-Octaprenylphenol + 2 ATP + 3 Water + Nicotinamide adenine dinucleotide => 2-Octaprenyl-6-hydroxyphenol + 2 ADP + 3 proton + Nicotinamide adenine dinucleotide - reduced + 2 hydrogenphosphate  (cytosol)

5. 2-octaprenyl-6-hydroxyphenol methylase, EC 2.1.1.222
   2-Octaprenyl-6-hydroxyphenol + S-Adenosyl-L-methionine => 2-Octaprenyl-6-methoxyphenol + S-Adenosyl-L-homocysteine + proton  (cytosol)
   Genes: unknown gene

6. 2-octaprenyl-6-methoxyphenol hydroxylase (anaerobic)
   2-Octaprenyl-6-methoxyphenol + 2 ATP + 3 Water + Nicotinamide adenine dinucleotide => 2-Octaprenyl-6-methoxy-1,4-benzoquinol + 2 ADP + 3 proton + Nicotinamide adenine dinucleotide - reduced + 2 hydrogenphosphate  (cytosol)

7. 2-Octaprenyl-6-methoxy-benzoquinol methylase, EC 2.1.1.201
   2-Octaprenyl-6-methoxy-1,4-benzoquinol + S-Adenosyl-L-methionine => 2-Octaprenyl-3-methyl-6-methoxy- 1,4-benzoquinol + S-Adenosyl-L-homocysteine + proton  (cytosol)

8. 2-Octaprenyl-3-methyl-6-methoxy-1,4-benzoquinol hydroxylase (anaerobic)
   2-Octaprenyl-3-methyl-6-methoxy- 1,4-benzoquinol + 2 ATP + 3 Water + Nicotinamide adenine dinucleotide => 2-Octaprenyl-3-methyl-5-hydroxy-6-methoxy-1,4-benzoquinol + 2 ADP + 3 proton + Nicotinamide adenine dinucleotide - reduced + 2 hydrogenphosphate  (cytosol)

9. 3-Dimethylubiquinonol 3-methyltransferase, EC 2.1.1.64
   2-Octaprenyl-3-methyl-5-hydroxy-6-methoxy-1,4-benzoquinol + S-Adenosyl-L-methionine => S-Adenosyl-L-homocysteine + proton + Ubiquinol-8  (cytosol)

10. isochorismate synthase, EC 5.4.4.2
   chorismate <=> Isochorismate  (cytosol)
   Genes: unknown gene

11. 2 succinyl 6 hydroxy 2 4 cyclohexadiene 1 carboxylate synthase
   2-Oxoglutarate + proton + Isochorismate <=> 2-Succinyl-6-hydroxy-2,4-cyclohexadiene-1-carboxylate + carbon dioxide + pyruvate  (cytosol)
   Genes: unknown gene

12. O-succinylbenzoate-CoA synthase, EC 4.2.1.113
   2-Succinyl-6-hydroxy-2,4-cyclohexadiene-1-carboxylate => Water + o-Succinylbenzoate  (cytosol)
   Genes: unknown gene

13. o-succinylbenzoate-CoA ligase, EC 6.2.1.26
   ATP + Coenzyme A + o-Succinylbenzoate => AMP + Diphosphate + O-Succinylbenzoyl-CoA  (cytosol)
   Genes: g.244674.CDS.1239

14. naphthoate synthase, EC 4.1.3.36
   O-Succinylbenzoyl-CoA => Coenzyme A + 1,4-Dihydroxy-2-naphthoate  (cytosol)
   Genes: g.244674.CDS.1341

15. 1,4-dihydroxy-2-naphthoate octaprenyltransferase, EC 2.5.1.74
   1,4-Dihydroxy-2-naphthoate + proton + all-trans-Octaprenyl diphosphate => 2-Demethylmenaquinol 8 + carbon dioxide + Diphosphate  (cytosol)
   Genes: unknown gene

Genes: g.244674.CDS.1341, g.244674.CDS.1239